One subsystem of Streptococcus_danieliae_DSM22233.comb (thh32/MiMiC2), a genome-scale metabolic model of Streptococcus danieliae: 18 reactions and 1 gene.
The model file names no subsystems; reactions are grouped by the subsystem or pathway that their identifiers have in BiGG, VMH, KEGG or MetaCyc, so a group may be only a fragment of its pathway.

reaction | equation | compartment | EC | gene rule | PMID
acetyl-CoA C-acyltransferase, putative / 3-ketoacyl-CoA thiolase, putative | CoA + 3alpha,7alpha-Dihydroxy-5beta-24-oxocholestanoyl-CoA → Propionyl-CoA + Chenodeoxyglycocholoyl-CoA | cytosol | 2.3.1.16 | NODE_26_length_3378_cov_1.158134_1367_396 | -
acetyl-CoA:propanoyl-CoA 2-C-acetyltransferase | Acetyl-CoA + Propionyl-CoA ⇌ CoA + 2-Methylacetoacetyl-CoA | cytosol | 2.3.1.16 | NODE_26_length_3378_cov_1.158134_1367_396 | -
rxn03796 | CoA + Benzoyl acetyl-CoA ⇌ H+ + Acetyl-CoA + Benzoyl-CoA | cytosol | 2.3.1.16 | NODE_26_length_3378_cov_1.158134_1367_396 | -
butanoyl-CoA:acetyl-CoA C-butanoyltransferase | Acetyl-CoA + Butyryl-CoA ⇌ CoA + 3-Oxohexanoyl-CoA | cytosol | 2.3.1.16, 2.3.1.9 | NODE_26_length_3378_cov_1.158134_1367_396 | -
Octanoyl-CoA:acetyl-CoA C-acyltransferase | Acetyl-CoA + Octanoyl-CoA ⇌ CoA + 3-Oxodecanoyl-CoA | cytosol | 2.3.1.16 | NODE_26_length_3378_cov_1.158134_1367_396 | -
myristoyl-CoA:acetylCoA C-myristoyltransferase | Acetyl-CoA + Myristoyl-CoA ⇌ CoA + 3-Oxopalmitoyl-CoA | cytosol | 2.3.1.16 | NODE_26_length_3378_cov_1.158134_1367_396 | -
Decanoyl-CoA:acetyl-CoA C-acyltransferase | Acetyl-CoA + Decanoyl-CoA ⇌ CoA + 3-Oxododecanoyl-CoA | cytosol | 2.3.1.16 | NODE_26_length_3378_cov_1.158134_1367_396 | -
Hexanoyl-CoA:acetyl-CoA C-acyltransferase | Acetyl-CoA + Hexanoyl-CoA ⇌ CoA + 3-Oxooctanoyl-CoA | cytosol | 2.3.1.16 | NODE_26_length_3378_cov_1.158134_1367_396 | -
Acyl-CoA:acetyl-CoA C-acyltransferase | Acetyl-CoA + Acyl-CoA ⇌ CoA + 3-Oxoacyl-CoA | cytosol | 2.3.1.16 | NODE_26_length_3378_cov_1.158134_1367_396 | -
Lauroyl-CoA:acetyl-CoA C-acyltransferase | Acetyl-CoA + Lauroyl-CoA ⇌ CoA + 3-Oxotetradecanoyl-CoA | cytosol | 2.3.1.16 | NODE_26_length_3378_cov_1.158134_1367_396 | -
rxn07681 | Acetyl-CoA + OPC6-CoA ⇌ CoA + 3-Oxo-OPC8-CoA | cytosol | 2.3.1.16 | NODE_26_length_3378_cov_1.158134_1367_396 | -
rxn07685 | Acetyl-CoA + OPC4-CoA ⇌ CoA + 3-Oxo-OPC6-CoA | cytosol | 2.3.1.16 | NODE_26_length_3378_cov_1.158134_1367_396 | -
rxn07689 | Acetyl-CoA + (+)-7-Isojasmonic acid CoA ⇌ CoA + 3-Oxo-OPC4-CoA | cytosol | 2.3.1.16 | NODE_26_length_3378_cov_1.158134_1367_396 | -
rxn07727 | Acetyl-CoA + (4Z,7Z,10Z,13Z,16Z,19Z)-Docosahexaenoyl-CoA ⇌ CoA + (6Z,9Z,12Z,15Z,18Z,21Z)-3-Oxotetracosahexa-6,9,12,15,18,21-enoyl-CoA | cytosol | 2.3.1.16 | NODE_26_length_3378_cov_1.158134_1367_396 | -
rxn07743 | Acetyl-CoA + (4Z,7Z,10Z,13Z,16Z)-Docosapentaenoyl-CoA ⇌ CoA + (6Z,9Z,12Z,15Z,18Z)-3-Oxotetracosapenta-6,9,12,15,18-enoyl-CoA | cytosol | 2.3.1.16 | NODE_26_length_3378_cov_1.158134_1367_396 | -
7-methyl-3-oxo-6-octenoyl-CoA:acetyl-CoA C-acyltransferase | CoA + 7-Methyl-3-oxo-6-octenoyl-CoA ⇌ Acetyl-CoA + 5-Methylhex-4-enoyl-CoA | cytosol | 2.3.1.16 | NODE_26_length_3378_cov_1.158134_1367_396 | -
3-methylcrotonyl-CoA:acetyl-CoA C-acyltransferase | CoA + 5-Methyl-3-oxo-4-hexenoyl-CoA ⇌ H+ + Acetyl-CoA + Dimethylacryloyl-CoA | cytosol | 2.3.1.16 | NODE_26_length_3378_cov_1.158134_1367_396 | -
3-ketoacyl-CoA thiolase | CoA + 3-Oxostearoyl-CoA → H+ + Acetyl-CoA + Palmitoyl-CoA | cytosol | 2.3.1.16 | NODE_26_length_3378_cov_1.158134_1367_396 | -

Subsystem: valproate beta-oxidation